Path2Models BMID000000141285: Glycerolipid metabolism
Organism: Escherichia coli O9:H4 (strain HS)
12 reactions and 24 genes.
The model assigns no subsystems; reactions are grouped by the KEGG pathway of their KEGG reaction, so a group may be only a fragment of its pathway. Arrows are two-way because the pipeline did not curate directions.

1. ATP:(R)-glycerate 3-phosphotransferase (MNXR2756_i), EC 2.7.1.31
   H(+) + 3-phospho-D-glycerate + ADP <-> D-glycerate + ATP  (intracellular)
   Genes: EcHS_A0587 or EcHS_A3313 or MetaCyc_GHHI_585_MONOMER or MetaCyc_GHHI_3307_MONOMER

2. ATP:glycerone phosphotransferase (MNXR1537_i), EC 2.7.1.29
   H(+) + ADP + glycerone phosphate <-> ATP + glycerone  (intracellular)
   Genes: EcHS_A1303 or EcHS_A1304 or MetaCyc_GHHI_1294_MONOMER or MetaCyc_GHHI_1296_MONOMER

3. glycerol:NAD+ 2-oxidoreductase (MNXR2755_i), EC 1.1.1.1, 1.1.1.14, 1.1.1.287, 1.1.1.6, 1.1.99.22
   H(+) + NADH(2-) + glycerone <-> NAD(+) + alditol  (intracellular)
   Genes: EcHS_A4180 or MetaCyc_GHHI_4172_MONOMER

4. ATP:glycerol 3-phosphotransferase (MNXR2771_i), EC 2.7.1.30
   H(+) + sn-glycerol 3-phosphate(2-) + ADP <-> ATP + alditol  (intracellular)
   Genes: EcHS_A4157 or MetaCyc_GHHI_4149_MONOMER

5. glycerol:NADP+ 2-oxidoreductase (glycerone-forming) (MNXR6857_i), EC 1.1.1.-, 1.1.1.156
   H(+) + glycerone + NADPH <-> NADP(+) + alditol  (intracellular)
   Genes: EcHS_A4180

6. sn-glycerol-3-phosphate phosphohydrolase (MNXR2452_i), EC 3.1.3.21
   H2O + sn-glycerol 3-phosphate(2-) <-> alditol + phosphate  (intracellular)
   Genes: EcHS_A4157

7. Digalactosyl-diacylglycerol galactohydrolase (MNXR36039_i), EC 3.2.1.22
   3-[alpha-D-galactosyl-(1->6)-beta-D-galactosyl]-1,2-diacyl-sn-glycerol + H2O <-> D-galactopyranose + 1,2-diacyl-3-beta-D-galactosyl-sn-glycerol  (intracellular)
   Genes: EcHS_A4360

8. acyl-CoA:1-acyl-sn-glycerol-3-phosphate 2-O-acyltransferase (MNXR7806_i), EC 2.3.1.51
   a 1,2-diacylglycerol-3-phosphate + CoA <-> 1-acyl-sn-glycerol 3-phosphate + acyl-CoA  (intracellular)
   Genes: EcHS_A3196 or MetaCyc_GHHI_3187_MONOMER

9. acyl-CoA:sn-glycerol-3-phosphate 1-O-acyltransferase (MNXR6027_i), EC 2.3.1.15
   CoA + 1-acyl-sn-glycerol 3-phosphate <-> acyl-CoA + sn-glycerol 3-phosphate(2-)  (intracellular)
   Genes: EcHS_A1212 or EcHS_A3237 or EcHS_A4281 or MetaCyc_GHHI_1205_MONOMER or MetaCyc_GHHI_3229_MONOMER or MetaCyc_GHHI_4274_MONOMER

10. Phosphatidylglycerol:membrane-derived-oligosaccharide-D-glucose glycerophosphotransferase (MNXR59776_i), EC 2.7.8.20
   Diglucosyl-diacylglycerol + sn-glycerol 3-phosphate(2-) <-> Glycerophosphoglycoglycerolipid + 1,2-diacyl-sn-glycerol  (intracellular)
   Genes: EcHS_A4591

11. ATP:1,2-diacylglycerol 3-phosphotransferase (MNXR1417_i), EC 2.7.1.107
   H(+) + a 1,2-diacylglycerol-3-phosphate + ADP <-> ATP + 1,2-diacyl-sn-glycerol  (intracellular)
   Genes: EcHS_A4282 or MetaCyc_GHHI_4275_MONOMER

12. 1,2-diacyl-sn-glycerol 3-phosphate phosphohydrolase (MNXR4097_i), EC 3.1.3.4, 3.1.3.81
   1,2-diacyl-sn-glycerol + phosphate <-> a 1,2-diacylglycerol-3-phosphate + H2O  (intracellular)
   Genes: EcHS_A4282